One subsystem of Path2Models BMID000000141870, a genome-scale metabolic model of Bacillus cellulosilyticus (strain ATCC 21833 / DSM 2522 / FERM P-1141 / JCM 9156 / N-4): 80 reactions and 87 genes.
The model assigns no subsystems; reactions are grouped by the KEGG pathway of their KEGG reaction, so a group may be only a fragment of its pathway. Arrows are two-way because the pipeline did not curate directions.

reaction | equation | compartment | EC | gene rule | PMID
ATP:UMP phosphotransferase | UDP + ADP ⇌ ATP + UMP(2-) | intracellular | 2.7.4.14, 2.7.4.22, 2.7.4.25, 2.7.4.4 | Bcell_2468 or Bcell_1849 or MetaCyc_GHTT_1921_MONOMER or MetaCyc_GHTT_2549_MONOMER | -
UMP:diphosphate phospho-alpha-D-ribosyltransferase | uracil + 5-phosphoribosyl diphosphate ⇌ diphosphate(3-) + UMP(2-) | intracellular | 2.4.2.9 | Bcell_2572 or Bcell_4080 or MetaCyc_GHTT_4190_MONOMER or MetaCyc_GHTT_2656_MONOMER | -
Orotidine-5'-phosphate:diphosphate phospho-alpha-D-ribosyl-transferase | orotate + 5-phosphoribosyl diphosphate ⇌ diphosphate(3-) + orotidine 5'-phosphate(3-) | intracellular | 2.4.2.10 | Bcell_2563 or MetaCyc_GHTT_2647_MONOMER | -
orotidine-5'-phosphate carboxy-lyase (UMP-forming) | H(+) + orotidine 5'-phosphate(3-) ⇌ CO(2) + UMP(2-) | intracellular | 4.1.1.23 | Bcell_2564 or MetaCyc_GHTT_2648_MONOMER | -
N-Carbamoyl-beta-alanine amidohydrolase | 2 H(+) + H2O + N-carbamoyl-beta-alaninate ⇌ CO(2) + beta-alanine zwitterion + NH4(+) | intracellular | 3.5.1.6 | MetaCyc_GHTT_1376_MONOMER | -
UTP:ammonia ligase (ADP-forming) | 2 H(+) + CTP(3-) + ADP + phosphate ⇌ UTP (3-) + NH4(+) + ATP | intracellular | 6.3.4.2 | Bcell_4110 | -
Cytidine aminohydrolase | H(+) + H2O + cytidine ⇌ NH4(+) + uridine | intracellular | 3.5.4.5 | Bcell_1606 or Bcell_3934 or MetaCyc_GHTT_1672_MONOMER | -
dCMP aminohydrolase | H(+) + H2O + dCMP(2-) ⇌ NH4(+) + dUMP | intracellular | 3.5.4.12, 3.5.4.14 | Bcell_1576 or MetaCyc_GHTT_24_MONOMER or MetaCyc_GHTT_4044_MONOMER | -
ATP:dUMP phosphotransferase | dUDP + ADP ⇌ dUMP + ATP | intracellular | 2.7.4.14, 2.7.4.22, 2.7.4.25, 2.7.4.4, 2.7.4.9, 2.7.4.- | Bcell_0030 | -
ATP:deoxyuridine 5'-phosphotransferase | H(+) + dUMP + ADP ⇌ ATP + 2'-deoxyuridine | intracellular | 2.7.1.21, 2.7.1.76 | Bcell_4099 or MetaCyc_GHTT_4208_MONOMER | -
Deoxycytidine aminohydrolase | H(+) + H2O + 2'-deoxycytidine ⇌ NH4(+) + 2'-deoxyuridine | intracellular | 3.5.4.14, 3.5.4.5 | Bcell_1606 or Bcell_3934 | -
deoxyuridine:orthophosphate 2-deoxy-D-ribosyltransferase | 2'-deoxyuridine + phosphate ⇌ uracil + 2-deoxy-alpha-D-ribose 1-phosphate(2-) | intracellular | 2.4.2.1, 2.4.2.2, 2.4.2.23, 2.4.2.4 | Bcell_1552 or Bcell_1789 or Bcell_1790 or MetaCyc_GHTT_1863_MONOMER | -
thymidine:phosphate deoxy-alpha-D-ribosyltransferase | thymidine + phosphate ⇌ thymine + 2-deoxy-alpha-D-ribose 1-phosphate(2-) | intracellular | 2.4.2.2, 2.4.2.4 | MetaCyc_GHTT_1863_MONOMER | -
5,6-Dihydrothymine:NADP+ oxidoreductase | H(+) + thymine + NADPH ⇌ NADP(+) + 5,6-dihydrothymine | intracellular | 1.3.1.2 | MetaCyc_GHTT_1378_MONOMER | -
5,6-Dihydrothymine amidohydrolase | H2O + 5,6-dihydrothymine ⇌ H(+) + 3-ureido-isobutyrate | intracellular | 3.5.2.2 | Bcell_1314 or MetaCyc_GHTT_1379_MONOMER or MetaCyc_GHTT_2482_MONOMER | -
NADPH:oxidized-thioredoxin oxidoreductase | H(+) + thioredoxin disulfide + NADPH ⇌ thioredoxin + NADP(+) | intracellular | 1.6.4.5, 1.8.1.9 | Bcell_1842 or Bcell_3403 or Bcell_3531 or MetaCyc_GHTT_3640_MONOMER | -
5,6-Dihydrouracil:NADP+ oxidoreductase | H(+) + uracil + NADPH ⇌ NADP(+) + 5,6-dihydrouracil | intracellular | 1.3.1.1, 1.3.1.2 | MetaCyc_GHTT_1378_MONOMER | -
5,6-Dihydrouracil amidohydrolase | H2O + 5,6-dihydrouracil ⇌ H(+) + N-carbamoyl-beta-alaninate | intracellular | 3.5.2.2 | Bcell_1314 or MetaCyc_GHTT_1379_MONOMER or MetaCyc_GHTT_2482_MONOMER | -
2'-Deoxyuridine 5'-diphosphate:oxidized-thioredoxin 2'-oxidoreductase | thioredoxin + UDP ⇌ thioredoxin disulfide + H2O + dUDP | intracellular | 1.17.4.1 | Bcell_1691 or Bcell_4190 or Bcell_4191 or MetaCyc_GHTT_4299_MONOMER | -
dUTP:uridine 5'-phosphotransferase | 2 H(+) + dUDP + UMP(2-) ⇌ uridine + dUTP(3-) | intracellular | 2.7.1.48 | Bcell_1534 | -
dUTP:cytidine 5'-phosphotransferase | 2 H(+) + CMP + dUDP ⇌ cytidine + dUTP(3-) | intracellular | 2.7.1.48 | Bcell_1534 | -
ATP:cytidine 5'-phosphotransferase | H(+) + CMP + ADP ⇌ ATP + cytidine | intracellular | 2.7.1.-, 2.7.1.48, 2.7.1.76 | Bcell_1534 | -
UTP:cytidine 5'-phosphotransferase | 2 H(+) + UDP + CMP ⇌ UTP (3-) + cytidine | intracellular | 2.7.1.48 | Bcell_1534 | -
GTP:cytidine 5'-phosphotransferase | H(+) + cytidine + GTP ⇌ H(+) + GDP(2-) + CMP | intracellular | 2.7.1.-, 2.7.1.48 | Bcell_1534 | -
GTP:uridine 5'-phosphotransferase | H(+) + uridine + GTP ⇌ H(+) + GDP(2-) + UMP(2-) | intracellular | 2.7.1.48 | Bcell_1534 or MetaCyc_GHTT_1600_MONOMER | -
ATP:uridine 5'-phosphotransferase | H(+) + ADP + UMP(2-) ⇌ uridine + ATP | intracellular | 2.7.1.48 | Bcell_1534 or MetaCyc_GHTT_1600_MONOMER | -
UTP:uridine 5'-phosphotransferase | 2 H(+) + UDP + UMP(2-) ⇌ UTP (3-) + uridine | intracellular | 2.7.1.48 | Bcell_1534 | -
ITP:uridine 5'-phosphotransferase | 2 H(+) + UMP(2-) + IDP ⇌ uridine + ITP(3-) | intracellular | 2.7.1.48 | Bcell_1534 | -
ITP:cytidine 5'-phosphotransferase | 2 H(+) + CMP + IDP ⇌ cytidine + ITP(3-) | intracellular | 2.7.1.48 | Bcell_1534 | -
dATP:cytidine 5'-phosphotransferase | H(+) + CMP + dADP ⇌ dATP + cytidine | intracellular | 2.7.1.48 | Bcell_1534 | -
dGTP:cytidine 5'-phosphotransferase | 2 H(+) + CMP + dGDP ⇌ cytidine + dGTP(3-) | intracellular | 2.7.1.48 | Bcell_1534 | -
dTTP:cytidine 5'-phosphotransferase | 2 H(+) + dTDP + CMP ⇌ cytidine + dTTP(3-) | intracellular | 2.7.1.48 | Bcell_1534 | -
dCTP:cytidine 5'-phosphotransferase | 2 H(+) + CMP + dCDP ⇌ cytidine + dCTP(3-) | intracellular | 2.7.1.48 | Bcell_1534 | -
Cytidine:orthophosphate alpha-D-ribosyltransferase | cytidine + phosphate ⇌ alpha-D-ribose 1-phosphate(2-) + cytosine | intracellular | 2.4.2.2 | Bcell_1791 | -
Cytidine ribohydrolase | H2O + cytidine ⇌ beta-D-ribose + cytosine | intracellular | 3.2.2.1, 3.2.2.3, 3.2.2.8 | Bcell_1791 | -
Cytosine aminohydrolase | H(+) + H2O + cytosine ⇌ NH4(+) + uracil | intracellular | 3.5.4.1 | - | -
dCTP aminohydrolase | H(+) + H2O + dCTP(3-) ⇌ NH4(+) + dUTP(3-) | intracellular | 3.5.4.13, 3.5.4.14 | - | -
2'-Deoxyuridine 5'-triphosphate:oxydized-thioredoxin 2'-oxidoreductase | thioredoxin disulfide + H2O + dUTP(3-) ⇌ UTP (3-) + thioredoxin | intracellular | 1.17.4.2 | Bcell_4189 | -
2'-Deoxyuridine 5'-triphosphate:oxydized-thioredoxin 2'-oxidoreductase | thioredoxin + CTP(3-) ⇌ thioredoxin disulfide + H2O + dCTP(3-) | intracellular | 1.17.4.2 | Bcell_4189 | -
dCTP:uridine 5'-phosphotransferase | 2 H(+) + dCDP + UMP(2-) ⇌ uridine + dCTP(3-) | intracellular | 2.7.1.48 | Bcell_1534 | -
ATP:dCDP phosphotransferase | H(+) + ATP + dCDP ⇌ dCTP(3-) + ADP | intracellular | 2.7.4.6 | Bcell_1871 or MetaCyc_GHTT_1943_MONOMER | -
Deoxycytidine triphosphate:DNA deoxynucleotidyltransferase (DNA-directed) | diphosphate(3-) + DNA ⇌ dCTP(3-) + DNA | intracellular | 2.7.7.7 | Bcell_0002 or Bcell_0023 or Bcell_0032 or Bcell_1579 or Bcell_2014 or Bcell_2461 or Bcell_3214 or Bcell_3230 | -
deoxythymidine triphosphate:DNA deoxynucleotidyltransferase (DNA-directed) | diphosphate(3-) + DNA ⇌ dTTP(3-) + DNA | intracellular | 2.7.7.7 | Bcell_0002 or Bcell_0023 or Bcell_0032 or Bcell_1579 or Bcell_2014 or Bcell_2461 or Bcell_3214 or Bcell_3230 | -
dTTP:uridine 5'-phosphotransferase | 2 H(+) + dTDP + UMP(2-) ⇌ uridine + dTTP(3-) | intracellular | 2.7.1.48 | Bcell_1534 | -
ATP:dTDP phosphotransferase | H(+) + dTDP + ATP ⇌ dTTP(3-) + ADP | intracellular | 2.7.4.6 | Bcell_1871 or MetaCyc_GHTT_1943_MONOMER | -
dATP:uridine 5'-phosphotransferase | H(+) + dADP + UMP(2-) ⇌ dATP + uridine | intracellular | 2.7.1.48 | Bcell_1534 | -
dGTP:uridine 5'-phosphotransferase | 2 H(+) + dGDP + UMP(2-) ⇌ uridine + dGTP(3-) | intracellular | 2.7.1.48 | Bcell_1534 | -
Uridine:phosphate alpha-D-ribosyltransferase | uridine + phosphate ⇌ uracil + alpha-D-ribose 1-phosphate(2-) | intracellular | 2.4.2.2, 2.4.2.3 | MetaCyc_GHTT_1863_MONOMER | -
2'-Deoxycytidine diphosphate:oxidized-thioredoxin 2'-oxidoreductase | thioredoxin + CDP ⇌ thioredoxin disulfide + H2O + dCDP | intracellular | 1.17.4.1 | Bcell_1691 or Bcell_4190 or Bcell_4191 or MetaCyc_GHTT_1762_MONOMER or MetaCyc_GHTT_4299_MONOMER or MetaCyc_GHTT_4300_MONOMER | -
ATP:dCMP phosphotransferase | dCDP + ADP ⇌ dCMP(2-) + ATP | intracellular | 2.7.4.14, 2.7.4.25, 2.7.4.- | Bcell_1849 or MetaCyc_GHTT_1921_MONOMER | -
ATP:deoxycitidine 5'-phosphotransferase | H(+) + dCMP(2-) + ADP ⇌ ATP + 2'-deoxycytidine | intracellular | 2.7.1.145, 2.7.1.21, 2.7.1.74, 2.7.1.76 | Bcell_1938 | -
dCDP nucleotidohydrolase | H2O + dCDP ⇌ H(+) + dCMP(2-) + phosphate | intracellular | 3.6.1.12, 3.6.1.15, 3.6.1.19, 3.6.1.6, 3.6.1.9 | Bcell_1849 | -
UTP:RNA uridylyltransferase | diphosphate(3-) + A 3'-phosphopolynucleotide ⇌ UTP (3-) + A 3'-phosphopolynucleotide | intracellular | 2.7.7.48, 2.7.7.52, 2.7.7.6 | Bcell_0108 or Bcell_0109 or Bcell_0150 or Bcell_2556 or Bcell_4111 | -
polyribonucleotide:phosphate uridylyltransferase | UDP + A 3'-phosphopolynucleotide ⇌ A 3'-phosphopolynucleotide + phosphate | intracellular | 2.7.7.8 | Bcell_2450 | -
CTP:RNA cytidylyltransferase (DNA-directed) | A 3'-phosphopolynucleotide + CTP(3-) ⇌ diphosphate(3-) + A 3'-phosphopolynucleotide | intracellular | 2.7.7.48, 2.7.7.6 | Bcell_0108 or Bcell_0109 or Bcell_0150 or Bcell_2556 or Bcell_4111 | -
polyribonucleotide:phosphate cytidylyltransferase | CDP + A 3'-phosphopolynucleotide ⇌ A 3'-phosphopolynucleotide + phosphate | intracellular | 2.7.7.8 | Bcell_2450 | -
Uridine triphosphate pyrophosphohydrolase | H(+) + diphosphate(3-) + UMP(2-) ⇌ UTP (3-) + H2O | intracellular | 3.1.3.31, 3.1.4.1, 3.6.1.19, 3.6.1.23, 3.6.1.8, 3.6.1.9 | Bcell_3146 | -
ATP:UDP phosphotransferase | H(+) + UDP + ATP ⇌ UTP (3-) + ADP | intracellular | 2.7.4.6 | Bcell_1871 or MetaCyc_GHTT_1943_MONOMER | -
UTP:L-glutamine amido-ligase (ADP-forming) | 2 H(+) + CTP(3-) + ADP + L-glutamate + phosphate ⇌ UTP (3-) + H2O + ATP + L-glutamine zwitterion | intracellular | 6.3.4.2 | Bcell_4110 or MetaCyc_GHTT_4219_MONOMER | -
hydrogen-carbonate:L-glutamine amido-ligase (ADP-forming, carbamate-phosphorylating) | H2O + 2 ATP + L-glutamine zwitterion + bicarbonate ⇌ 2 H(+) + carbamoyl phosphate(2-) + 2 ADP + L-glutamate + phosphate | intracellular | 6.3.5.5 | Bcell_2567 or Bcell_2568 or Bcell_3608 or Bcell_4200 or Bcell_4201 or MetaCyc_GHTT_2651_MONOMER or MetaCyc_GHTT_2652_MONOMER or MetaCyc_GHTT_4309_MONOMER or MetaCyc_GHTT_4310_MONOMER | -
carbamoyl-phosphate:L-aspartate carbamoyltransferase | H(+) + N-carbamoyl-L-aspartate(2-) + phosphate ⇌ carbamoyl phosphate(2-) + L-aspartate(1-) | intracellular | 2.1.3.2 | Bcell_2570 or MetaCyc_GHTT_2654_MONOMER | -
UTP phosphohydrolase | H(+) + H(+) + UDP + phosphate ⇌ UTP (3-) + H2O | intracellular | 3.1.3.31, 3.1.3.8, 3.6.1.15, 3.6.1.28, 3.6.1.3, 3.6.1.39, 3.6.1.5, 3.6.1.6, 3.6.1.9, 3.6.3.44, 3.6.4.1, 3.6.4.12, 3.6.4.13, 3.6.4.2, 3.6.4.8, 3.6.4.9 | MetaCyc_GHTT_3417_MONOMER | -
dUTP nucleotidohydrolase | H2O + dUTP(3-) ⇌ H(+) + diphosphate(3-) + dUMP | intracellular | 3.6.1.19, 3.6.1.23 | Bcell_3146 or MetaCyc_GHTT_3278_MONOMER | -
5,10-Methylenetetrahydrofolate:dUMP C-methyltransferase | (6R)-5,10-methylenetetrahydrofolate + dUMP ⇌ dTMP + dihydrofolate(2-) | intracellular | 2.1.1.45 | Bcell_3426 or MetaCyc_GHTT_3534_MONOMER | -
ATP:dTMP phosphotransferase | dTDP + ADP ⇌ dTMP + ATP | intracellular | 2.7.4.12, 2.7.4.9 | Bcell_0030 or MetaCyc_GHTT_37_MONOMER | -
ATP:thymidine 5'-phosphotransferase | H(+) + dTMP + ADP ⇌ ATP + thymidine | intracellular | 2.7.1.21 | Bcell_4099 or MetaCyc_GHTT_4208_MONOMER | -
ATP:dUDP phosphotransferase | H(+) + ATP + dUDP ⇌ dUTP(3-) + ADP | intracellular | 2.7.4.6 | Bcell_1871 | -
UDP phosphohydrolase | UDP + H2O ⇌ H(+) + UMP(2-) + phosphate | intracellular | 3.1.3.31, 3.6.1.15, 3.6.1.22, 3.6.1.42, 3.6.1.5, 3.6.1.6, 3.6.1.9, 3.6.4.9 | - | -
(S)-dihydroorotate:fumarate oxidoreductase | orotate + succinate(2-) ⇌ (S)-dihydroorotate + fumarate(2-) | intracellular | 1.3.98.1 | Bcell_2565 or MetaCyc_GHTT_2649_MONOMER | -
(S)-dihydroorotate amidohydrolase | H2O + (S)-dihydroorotate ⇌ H(+) + N-carbamoyl-L-aspartate(2-) | intracellular | 3.5.2.3 | Bcell_2569 or Bcell_3701 or MetaCyc_GHTT_2653_MONOMER | -
(S)-dihydroorotate:quinone oxidoreductase | orotate + a quinol ⇌ a quinone + (S)-dihydroorotate | intracellular | 1.3.5.2 | Bcell_2565 | -
(S)-dihydroorotate:NAD+ oxidoreductase | H(+) + NADH(2-) + orotate ⇌ (S)-dihydroorotate + NAD(+) | intracellular | 1.3.1.14, 1.3.3.2, 1.3.99.11 | Bcell_2565 or MetaCyc_GHTT_2649_MONOMER | -
2',3'-Cyclic UMP 3'-nucleotidohydrolase | H2O + 2',3'-cyclic UMP ⇌ H(+) + 3'-UMP | intracellular | 3.1.4.16 | Bcell_0513 | -
2',3'-Cyclic CMP 3'-nucleotidohydrolase | H2O + 2',3'-cyclic CMP ⇌ H(+) + 3'-CMP | intracellular | 3.1.4.16 | Bcell_0513 | -
(Z)-3-ureidoacrylate-peracid amidohydrolase | H2O + (Z)-3-ureidoacrylate peracid ⇌ H(+) + (Z)-3-aminoperacrylic acid + carbamate | intracellular | 3.5.1.-, 3.5.1.110 | Bcell_1238 | -
Ureidoacrylate amidohydrolase | H2O + (Z)-3-ureidoacrylate ⇌ H(+) + (Z)-3-aminoacrylate + carbamate | intracellular | 3.5.1.110 | Bcell_1238 | -
ATP:CDP phosphotransferase | H(+) + CDP + ATP ⇌ CTP(3-) + ADP | intracellular | 2.7.4.3, 2.7.4.6 | Bcell_1871 or MetaCyc_GHTT_1943_MONOMER | -
CTP phosphohydrolase | H2O + CTP(3-) ⇌ H(+) + CDP + phosphate | intracellular | 3.1.3.2, 3.1.3.8, 3.1.4.16, 3.1.4.37, 3.6.1.15, 3.6.1.28, 3.6.1.3, 3.6.1.5, 3.6.1.6, 3.6.1.9, 3.6.3.44, 3.6.4.1, 3.6.4.12, 3.6.4.13, 3.6.4.2, 3.6.4.8, 3.6.4.9 | MetaCyc_GHTT_3417_MONOMER | -
ATP:CMP phosphotransferase | CDP + ADP ⇌ ATP + CMP | intracellular | 2.7.4.14, 2.7.4.25, 2.7.4.3 | Bcell_1849 or MetaCyc_GHTT_1921_MONOMER | -
CDP phosphohydrolase | H2O + CDP ⇌ H(+) + CMP + phosphate | intracellular | 3.1.3.2, 3.1.3.31, 3.1.4.16, 3.1.4.37, 3.6.1.15, 3.6.1.5, 3.6.1.6, 3.6.1.9, 3.6.4.9 | - | -

Genes: Bcell_1691, Bcell_4190, Bcell_4191, MetaCyc_GHTT_4299_MONOMER, Bcell_2468, Bcell_1849, MetaCyc_GHTT_1921_MONOMER, MetaCyc_GHTT_2549_MONOMER, Bcell_2567, Bcell_2568, Bcell_3608, Bcell_4200, Bcell_4201, MetaCyc_GHTT_2651_MONOMER, MetaCyc_GHTT_2652_MONOMER, MetaCyc_GHTT_4309_MONOMER, MetaCyc_GHTT_4310_MONOMER, Bcell_2570, MetaCyc_GHTT_2654_MONOMER, Bcell_2569, Bcell_3701, MetaCyc_GHTT_2653_MONOMER, Bcell_2565, MetaCyc_GHTT_2649_MONOMER, Bcell_2563, MetaCyc_GHTT_2647_MONOMER, Bcell_2450, Bcell_0108, Bcell_0109, Bcell_0150, Bcell_2556, Bcell_4111, Bcell_1871, MetaCyc_GHTT_1943_MONOMER, Bcell_4110, MetaCyc_GHTT_4219_MONOMER, Bcell_2572, Bcell_4080, MetaCyc_GHTT_4190_MONOMER, MetaCyc_GHTT_2656_MONOMER, Bcell_1534, MetaCyc_GHTT_1600_MONOMER, Bcell_1314, MetaCyc_GHTT_1379_MONOMER, MetaCyc_GHTT_2482_MONOMER, Bcell_1606, Bcell_3934, MetaCyc_GHTT_1672_MONOMER, Bcell_1791, Bcell_1842, Bcell_3403, Bcell_3531, MetaCyc_GHTT_3640_MONOMER, Bcell_4189, MetaCyc_GHTT_1762_MONOMER, MetaCyc_GHTT_4300_MONOMER, Bcell_0002, Bcell_0023, Bcell_0032, Bcell_1579, Bcell_2014, Bcell_2461, Bcell_3214, Bcell_3230, Bcell_1938, Bcell_1576, MetaCyc_GHTT_24_MONOMER, MetaCyc_GHTT_4044_MONOMER, Bcell_0030, Bcell_4099, MetaCyc_GHTT_4208_MONOMER, Bcell_1552, Bcell_1789, Bcell_1790, MetaCyc_GHTT_1863_MONOMER, Bcell_3426, MetaCyc_GHTT_3534_MONOMER, MetaCyc_GHTT_37_MONOMER, Bcell_2564, MetaCyc_GHTT_2648_MONOMER, Bcell_0513, Bcell_3146, MetaCyc_GHTT_3278_MONOMER, Bcell_1238, MetaCyc_GHTT_1378_MONOMER, MetaCyc_GHTT_3417_MONOMER, MetaCyc_GHTT_1376_MONOMER

Subsystem: Pyrimidine metabolism